heterolactic fermentation in an organism or community that the file does not name
Subsystem of Model Exported from COBRA Toolbox (sybirg/S12_gem), a genome-scale metabolic model of an organism or community that the file does not name. It holds 11 reactions and 14 genes.

- ATP + D-Glucose → ADP + D-glucose-6-phosphate + H+ in the unknownCompartment1. glucokinase;alpha-D-glucopyranose 6-kinase;ATP:D-glucose 6-phosphotransferase;hexokinase, encoded by RPPX_RS04070.
- D-glucose-6-phosphate + NADP+ → 6-phospho D-glucono-1,5-lactone + NADPH + H+ in the unknownCompartment1. glucose-6-phosphate dehydrogenase;glucose-6-phosphate 1-dehydrogenase;NADP+-dependent glucose-6-phosphate dehydrogenase, encoded by RPPX_RS00510 or RPPX_RS04015 or RPPX_RS09750.
- D-glucose-6-phosphate ⇌ beta-D-fructofuranose 6-phosphate in the unknownCompartment1. phosphohexose isomerase;phosphoglucose isomerase;glucose-6-phosphate isomerase;Glucose-6-phosphate isomerase;glucose 6-phosphate isomerase, encoded by RPPX_RS13505.
- D-glyceraldehyde 3-phosphate + NAD+ + phosphate ⇌ 3-phospho-D-glyceroyl-phosphate + NADH + H+ in the unknownCompartment1. glyceraldehyde-3-phosphate dehydrogenase;NAD-dependent glyceraldehyde-3-phosphate dehydrogenase;NAD+-dependent glyceraldehyde-3-phosphate dehydrogenase;glyceraldehyde 3-phosphate dehydrogenase, encoded by RPPX_RS18075.
- ATP + 3-phospho-D-glycerate ⇌ ADP + 3-phospho-D-glyceroyl-phosphate in the unknownCompartment1. phosphoglycerate kinase;3-phosphoglycerate kinase, encoded by RPPX_RS11705.
- ethanol + NAD+ ⇌ acetaldehyde + NADH + H+ in the unknownCompartment1. alcohol dehydrogenase;ethanol dehydrogenase;NAD-dependent alcohol dehydrogenase;ethanol:NAD+ oxidoreductase, encoded by RPPX_RS25790.
- 2-phospho-D-glycerate ⇌ phosphoenolpyruvate + H2O in the unknownCompartment1. enolase;phosphoglycerate enolase;phosphopyruvate hydratase, encoded by RPPX_RS15495.
- ADP + phosphoenolpyruvate + H+ → ATP + pyruvate in the unknownCompartment1. pyruvate kinase, encoded by RPPX_RS01615 or RPPX_RS14525.
- NADH + H+ + pyruvate → (R)-lactate + NAD+ in the unknownCompartment1. D-lactate dehydrogenase, encoded by RPPX_RS15695.
- D-ribulose 5-phosphate ⇌ D-xylulose 5-phosphate in the unknownCompartment1. ribulose-phosphate 3-epimerase;ribulose phosphate 3-epimerase;pentose-5-phosphate 3-epimerase, encoded by RPPX_RS07190.
- acetyl-CoA + phosphate ⇌ acetyl phosphate + CoA in the unknownCompartment1. phosphate acetyltransferase;phosphotransacetylase, encoded by RPPX_RS05280.

Genes: RPPX_RS04070, RPPX_RS00510, RPPX_RS04015, RPPX_RS09750, RPPX_RS18075, RPPX_RS15695, RPPX_RS25790, RPPX_RS15495, RPPX_RS07190, RPPX_RS11705, RPPX_RS05280, RPPX_RS13505, RPPX_RS01615, RPPX_RS14525